Organism: Saccharomyces cerevisiae
Category: Metabolite Pathway / Metabolic

Description:
The biosynthesis of cardiolipin (CL) begins in the endoplasmic reticulum. Glycerone phosphate interacts with an NADPH resulting in the release of NADP and glycerol 3-phosphate. Glycerol 3-phosphate reacts with glycerol-3-phosphate O-acyltransferase resulting in the release of 1-acyl-sn-glycerol 3-phosphate (lysophosphatidic acid or LysoPA). The resulting compound reacts with an acyl-CoA via lysophosphatidate acyltransferase, resulting in the release of a phosphatidic acid (PA or 1,2-diacyl-sn-glycerol 3-phosphate). Phosphatidic acid is transported to the mitochondrial outer membrane. Once in, it gets transported into the mitochondrial inner membrane. The phosphatidic acid reacts with cytidine triphosphate through a phosphatidate cytidyltransferase resulting in the release of a CDP-diacylglycerol (CDP-DG). The resulting compound reacts with a glycerol 3-phosphate through a CDP-diacylglycerol-glycerol-3-phosphate 3-phosphatidyltransferase resulting in the release of cytidine monophosphate and phosphatidylglycerophosphate (PGP). PGP reacts with phosphatidylglycerophosphatase GEP4 resulting in the release of phosphatidylglycerol (PG). PG reacts with a CDP-DG through a cardiolipin synthase resulting in the release of CL and cytidine monophosphate. Cardiolipin remodelling begins with the removal of an acyl chain to form 1-monolysocardiolipin (1-MLCL) via the lipase Cld1p. This is followed by the enzyme Taz1p transferring an acyl chain from a phospholipid (e.g. phosphatidylcholine) to reform cardiolipin.

Steps:
1. Hydrogen Ion + Glycerone phosphate + NADPH => NADP + Glycerol 3-phosphate
2. (2E)-Hexadecenoyl-CoA + Glycerol 3-phosphate => Coenzyme A + 1-palmitoylglycerol 3-phosphate; catalysed by Glycerol-3-phosphate O-acyltransferase (GPT2, SCT1)
3. Palmityl-CoA + 1-palmitoylglycerol 3-phosphate => Coenzyme A + PA(10:0/14:1(9Z)); catalysed by oleoyl-CoA: lysophosphatidate acyltransferase (LOA1, ALE1, TGL4, SLC1, TGL5)
4. Transport: PA(10:0/14:1(9Z)) [Endoplasmic Reticulum] => PA(10:0/14:1(9Z)) [Mitochondrial Outer Membrane]; transporter: ERMES COMPLEX (MMM1, MDM12, MDM10, MDM34)
5. Transport: PA(10:0/14:1(9Z)) [Mitochondrial Outer Membrane] => PA(10:0/14:1(9Z)) [Inner Membrane]; transporter: Ups1/Mdm35p heterodimer (UPS1, MDM35)
6. Cytidine triphosphate + PA(10:0/14:1(9Z)) + Hydrogen Ion => CDP-DG(10:0/14:1(9Z)) + Pyrophosphate; catalysed by Phosphatidate cytidylyltransferase (CDS1, TAM41); EC 2.7.7.41
7. CDP-DG(10:0/14:1(9Z)) + Glycerol 3-phosphate => Cytidine monophosphate + PGP(16:0/16:0) + Hydrogen Ion; catalysed by CDP-diacylglycerol--glycerol-3-phosphate 3-phosphatidyltransferase (PGS1); EC 2.7.8.5
8. Water + PGP(16:0/16:0) => PG(16:0/16:0) + Phosphate; catalysed by Phosphatidylglycerophosphatase GEP4, mitochondrial (GEP4); EC 3.1.3.27
9. CDP-DG(20:0/20:1(11Z)) + PG(16:0/16:0) => Cytidine monophosphate + Hydrogen Ion + CL(10:0/14:1(9Z)/20:0/20:1(11Z)); catalysed by Cardiolipin synthase (CMP-forming) (CRD1); EC 2.7.8.41
10. CL(10:0/14:1(9Z)/20:0/20:1(11Z)) => CL(10:0/14:1(9Z)/20:0/20:1(11Z)) (the change is not specified)
11. CL(10:0/14:1(9Z)/20:0/20:1(11Z)) => 1-MLCL(0:0/10:0/14:1(9Z)/20:0); catalysed by lipase Cldp1 (CENPK1137D_3078)
12. 1-MLCL(0:0/10:0/14:1(9Z)/20:0) => 2-MLCL(10:0/14:1(9Z)/20:0/0:0)
13. 2-MLCL(10:0/14:1(9Z)/20:0/0:0) => 2-MLCL(10:0/14:1(9Z)/20:0/0:0) (the change is not specified)
14. 2-MLCL(10:0/14:1(9Z)/20:0/0:0) => CL(10:0/14:1(9Z)/20:0/20:1(11Z)); catalysed by transacylase Taz1p (CENPK1137D_1833)

Proteins:
Glycerol-3-phosphate O-acyltransferase 2 (GPT2, P36148); Glycerol-3-phosphate O-acyltransferase 1 (SCT1, P32784); acyl-CoA:lyso-phospholipid acyltransferase (ALE1, Q08548); Probable 1-acyl-sn-glycerol-3-phosphate acyltransferase (SLC1, P33333); Lipase 4 (TGL4, P36165); Lysophosphatidic acid:oleoyl-CoA acyltransferase 1 (LOA1, Q06508); Lipase 5 (TGL5, Q12043); CDP-diacylglycerol--glycerol-3-phosphate 3-phosphatidyltransferase (PGS1, P25578); Phosphatidate cytidylyltransferase, mitochondrial (TAM41, P53230); Phosphatidylglycerophosphatase GEP4, mitochondrial (GEP4, P38812); Protein UPS1, mitochondrial (UPS1, Q05776); Mitochondrial distribution and morphology protein 34 (MDM34, P53083); Phosphatidate cytidylyltransferase (CDS1, P38221); Mitochondrial distribution and morphology protein 35 (MDM35, O60200); Maintenance of mitochondrial morphology protein 1 (MMM1, P41800); Mitochondrial distribution and morphology protein 10 (MDM10, P18409); Mitochondrial distribution and morphology protein 12 (MDM12, Q92328); Cardiolipin synthase (CMP-forming) (CRD1, Q07560); lipase Cldp1 (CENPK1137D_3078, N1P9W4); transacylase Taz1p (CENPK1137D_1833, N1NWI7)

Metabolites:
(2E)-Hexadecenoyl-CoA; 1-MLCL(0:0/10:0/14:1(9Z)/20:0); 1-palmitoylglycerol 3-phosphate; 2-MLCL(10:0/14:1(9Z)/20:0/0:0); CDP-DG(10:0/14:1(9Z)); CDP-DG(20:0/20:1(11Z)); CL(10:0/14:1(9Z)/20:0/20:1(11Z)); Coenzyme A; Cytidine monophosphate; Cytidine triphosphate; Glycerol 3-phosphate; Glycerone phosphate; Hydrogen Ion; NADP; NADPH; PA(10:0/14:1(9Z)); PG(16:0/16:0); PGP(16:0/16:0); Palmityl-CoA; Phosphate; Pyrophosphate; Water

References:
PMID 8196651, PMID 7961476, PMID 15210723, PMID 7476212, PMID 8789261, PMID 9169874, PMID 11544256, PMID 8196765, PMID 24374639, PMID 7608137, PMID 1332308, PMID 8972579, PMID 8203164

Pathway: Cardiolipin Biosynthesis CL(10:0/14:1(9Z)/20:0/20:1(11Z)) (SMP0003871, PW004669)